Path2Models BMID000000141363: Valine, leucine and isoleucine biosynthesis
Organism: Rubrivivax gelatinosus (strain NBRC 100245 / IL144)
24 reactions and 17 genes.
The model assigns no subsystems; reactions are grouped by the KEGG pathway of their KEGG reaction, so a group may be only a fragment of its pathway. Arrows are two-way because the pipeline did not curate directions.

1. R03898, EC 4.2.1.35
   H2O + citraconate(2-) ⇌ D-erythro-3-methylmalate(2-)  (intracellular)
   Genes: RGE_12460 or RGE_12480

2. (2R,3S)-3-methylmalate:NAD+ oxidoreductase, EC 1.1.1.85, 1.1.1.n5
   NADH(2-) + CO(2) + 2-oxobutanoate ⇌ D-erythro-3-methylmalate(2-) + NAD(+)  (intracellular)
   Genes: RGE_12490

3. 3-Isopropylmalate:NAD+ oxidoreductase, EC 1.1.1.85
   H(+) + NADH(2-) + (2S)-2-isopropyl-3-oxosuccinate(2-) ⇌ NAD(+) + (2R,3S)-3-isopropylmalate(2-)  (intracellular)
   Genes: RGE_12490

4. 3-Isopropylmalate hydro-lyase, EC 4.2.1.33
   (2R,3S)-3-isopropylmalate(2-) ⇌ 2-isopropylmaleate(2-) + H2O  (intracellular)
   Genes: RGE_12460 or RGE_12480

5. 2-Isopropylmalate hydro-lyase, EC 4.2.1.33
   (2S)-2-isopropylmalate(2-) ⇌ 2-isopropylmaleate(2-) + H2O  (intracellular)
   Genes: RGE_12460 or RGE_12480

6. L-leucine:NAD+ oxidoreductase (deaminating), EC 1.4.1.9
   H(+) + NADH(2-) + NH4(+) + 4-methyl-2-oxopentanoate ⇌ L-leucine zwitterion + H2O + NAD(+)  (intracellular)
   Genes: RGE_01640 or RGE_12190

7. L-Leucine:2-oxoglutarate aminotransferase, EC 2.6.1.42, 2.6.1.6, 2.6.1.67
   4-methyl-2-oxopentanoate + L-glutamate ⇌ L-leucine zwitterion + 2-oxoglutarate  (intracellular)
   Genes: RGE_01640 or RGE_12190

8. L-Valine:2-oxoglutarate aminotransferase, EC 2.6.1.42, 2.6.1.6
   3-methyl-2-oxobutanoate + L-glutamate ⇌ L-valine zwitterion + 2-oxoglutarate  (intracellular)
   Genes: RGE_01640 or RGE_12190 or RGE_32600

9. L-Isoleucine:2-oxoglutarate aminotransferase, EC 2.6.1.42, 2.6.1.67
   2-oxoglutarate + L-isoleucine zwitterion ⇌ (S)-3-methyl-2-oxovalerate + L-glutamate  (intracellular)
   Genes: RGE_01640 or RGE_12190

10. (R)-2,3-Dihydroxy-3-methylpentanoate hydro-lyase, EC 4.2.1.9
   H2O + (S)-3-methyl-2-oxovalerate ⇌ (2R,3R)-2,3-dihydroxy-3-methylpentanoate  (intracellular)
   Genes: RGE_17640

11. (R)-2,3-Dihydroxy-3-methylpentanoate:NADP+ oxidoreductase (isomerizing), EC 1.1.1.86
   H(+) + (R)-3-hydroxy-3-methyl-2-oxopentanoate + NADPH ⇌ (2R,3R)-2,3-dihydroxy-3-methylpentanoate + NADP(+)  (intracellular)
   Genes: RGE_28050

12. (R)-2,3-Dihydroxy-3-methylbutanoate:NADP+ oxidoreductase (isomerizing), EC 1.1.1.86
   H(+) + 3-hydroxy-3-methyl-2-oxobutanoate + NADPH ⇌ NADP(+) + 2,3-dihydroxy-3-methylbutanoate  (intracellular)
   Genes: RGE_28050

13. 2,3-Dihydroxy-3-methylbutanoate hydro-lyase, EC 4.2.1.9
   2,3-dihydroxy-3-methylbutanoate ⇌ H2O + 3-methyl-2-oxobutanoate  (intracellular)
   Genes: RGE_17640

14. acetyl-CoA:3-methyl-2-oxobutanoate C-acetyltransferase (thioester-hydrolysing, carboxymethyl-forming), EC 2.3.3.13, 4.1.3.12
   H2O + acetyl-CoA(4-) + 3-methyl-2-oxobutanoate ⇌ H(+) + CoA + (2S)-2-isopropylmalate(2-)  (intracellular)
   Genes: RGE_09780 or RGE_28030

15. L-Valine:pyruvate aminotransferase, EC 2.6.1.66
   3-methyl-2-oxobutanoate + L-alanine zwitterion ⇌ L-valine zwitterion + pyruvate  (intracellular)
   Genes: RGE_32600 or RGE_01640 or RGE_12190

16. pyruvate:2-oxobutanoate acetaldehydetransferase (decarboxylating), EC 2.2.1.6, 4.1.3.18
   H(+) + 2-oxobutanoate + pyruvate ⇌ (S)-2-hydroxy-2-ethyl-3-oxobutanoate + CO(2)  (intracellular)
   Genes: RGE_28060 or RGE_28070 or RGE_32390 or RGE_37010

17. (S)-2-Aceto-2-hydroxybutanoate:NADP+ oxidoreductase (isomerizing), EC 1.1.1.86, 5.4.99.3
   (S)-2-hydroxy-2-ethyl-3-oxobutanoate ⇌ (R)-3-hydroxy-3-methyl-2-oxopentanoate  (intracellular)
   Genes: RGE_28050

18. pyruvate:pyruvate acetaldehydetransferase (decarboxylating), EC 2.2.1.6, 4.1.3.18
   H(+) + 2 pyruvate ⇌ CO(2) + 2-acetyllactate  (intracellular)
   Genes: RGE_28060 or RGE_28070 or RGE_32390 or RGE_37010

19. 2-Acetolactate methylmutase, EC 1.1.1.86, 5.4.99.3
   3-hydroxy-3-methyl-2-oxobutanoate ⇌ 2-acetyllactate  (intracellular)
   Genes: RGE_28050

20. R01652, EC 1.1.1.85
   H(+) + (2S)-2-isopropyl-3-oxosuccinate(2-) ⇌ CO(2) + 4-methyl-2-oxopentanoate  (intracellular)
   Genes: RGE_12490

21. L-Valine:NAD+ oxidoreductase(deaminating), EC 1.4.1.23, 1.4.1.9
   H(+) + NADH(2-) + NH4(+) + 3-methyl-2-oxobutanoate ⇌ L-valine zwitterion + H2O + NAD(+)  (intracellular)
   Genes: RGE_01640 or RGE_12190 or RGE_32600

22. L-Isoleucine:NAD+ oxidoreductase(deaminating), EC 1.4.1.9
   H2O + L-isoleucine zwitterion + NAD(+) ⇌ H(+) + NADH(2-) + NH4(+) + (S)-3-methyl-2-oxovalerate  (intracellular)
   Genes: RGE_01640 or RGE_12190

23. L-threonine ammonia-lyase (2-oxobutanoate-forming), EC 4.3.1.19
   NH4(+) + 2-oxobutanoate ⇌ L-threonine zwitterion  (intracellular)
   Genes: RGE_00690 or RGE_08060 or RGE_13660

24. (R)-2-Methylmalate hydro-lyase, EC 4.2.1.35
   H2O + citraconate(2-) ⇌ D-citramalate(2-)  (intracellular)
   Genes: RGE_12460 or RGE_12480